One subsystem of ecMouseGEM_batch (ecModels, model), a genome-scale metabolic model of an organism that the file does not name: 310 reactions and 20 genes (part 2 of 6).

reaction | equation | compartment | EC | gene rule | PMID
(No4) | 2.924e-06 prot_P18242 [cytosol] + pmet_MA-R05263 [lysosome] => 417 ADP [lysosome] + 26 alanine [lysosome] + 7 arginine [lysosome] + 19 asparagine [lysosome] + 24 aspartate [lysosome] + 3 cysteine [lysosome] + 32 glutamate [lysosome] + 18 glutamine [lysosome] + 24 glycine [lysosome] + 432 H+ [lysosome] + 13 histidine [lysosome] + 20 isoleucine [lysosome] + 51 leucine [lysosome] + 34 lysine [lysosome] + 10 methionine [lysosome] + 27 phenylalanine [lysosome] + 417 Pi [lysosome] + 19 proline [lysosome] + 25 serine [lysosome] + 30 threonine [lysosome] + 3 tryptophan [lysosome] + 6 tyrosine [lysosome] + 27 valine [lysosome] | several | - | Ctsd | -
(No5) | 7.716e-07 prot_P70269 [cytosol] + pmet_MA-R05263 [lysosome] => 417 ADP [lysosome] + 26 alanine [lysosome] + 7 arginine [lysosome] + 19 asparagine [lysosome] + 24 aspartate [lysosome] + 3 cysteine [lysosome] + 32 glutamate [lysosome] + 18 glutamine [lysosome] + 24 glycine [lysosome] + 432 H+ [lysosome] + 13 histidine [lysosome] + 20 isoleucine [lysosome] + 51 leucine [lysosome] + 34 lysine [lysosome] + 10 methionine [lysosome] + 27 phenylalanine [lysosome] + 417 Pi [lysosome] + 19 proline [lysosome] + 25 serine [lysosome] + 30 threonine [lysosome] + 3 tryptophan [lysosome] + 6 tyrosine [lysosome] + 27 valine [lysosome] | several | - | Ctse | -
(No6) | 9.5785e-05 prot_Q9R013 [cytosol] + pmet_MA-R05263 [lysosome] => 417 ADP [lysosome] + 26 alanine [lysosome] + 7 arginine [lysosome] + 19 asparagine [lysosome] + 24 aspartate [lysosome] + 3 cysteine [lysosome] + 32 glutamate [lysosome] + 18 glutamine [lysosome] + 24 glycine [lysosome] + 432 H+ [lysosome] + 13 histidine [lysosome] + 20 isoleucine [lysosome] + 51 leucine [lysosome] + 34 lysine [lysosome] + 10 methionine [lysosome] + 27 phenylalanine [lysosome] + 417 Pi [lysosome] + 19 proline [lysosome] + 25 serine [lysosome] + 30 threonine [lysosome] + 3 tryptophan [lysosome] + 6 tyrosine [lysosome] + 27 valine [lysosome] | several | - | Ctsf | -
(No7) | 6.7751e-06 prot_P28293 [cytosol] + pmet_MA-R05263 [lysosome] => 417 ADP [lysosome] + 26 alanine [lysosome] + 7 arginine [lysosome] + 19 asparagine [lysosome] + 24 aspartate [lysosome] + 3 cysteine [lysosome] + 32 glutamate [lysosome] + 18 glutamine [lysosome] + 24 glycine [lysosome] + 432 H+ [lysosome] + 13 histidine [lysosome] + 20 isoleucine [lysosome] + 51 leucine [lysosome] + 34 lysine [lysosome] + 10 methionine [lysosome] + 27 phenylalanine [lysosome] + 417 Pi [lysosome] + 19 proline [lysosome] + 25 serine [lysosome] + 30 threonine [lysosome] + 3 tryptophan [lysosome] + 6 tyrosine [lysosome] + 27 valine [lysosome] | several | - | Ctsg | -
(No8) | 1.2684e-06 prot_P49935 [cytosol] + pmet_MA-R05263 [lysosome] => 417 ADP [lysosome] + 26 alanine [lysosome] + 7 arginine [lysosome] + 19 asparagine [lysosome] + 24 aspartate [lysosome] + 3 cysteine [lysosome] + 32 glutamate [lysosome] + 18 glutamine [lysosome] + 24 glycine [lysosome] + 432 H+ [lysosome] + 13 histidine [lysosome] + 20 isoleucine [lysosome] + 51 leucine [lysosome] + 34 lysine [lysosome] + 10 methionine [lysosome] + 27 phenylalanine [lysosome] + 417 Pi [lysosome] + 19 proline [lysosome] + 25 serine [lysosome] + 30 threonine [lysosome] + 3 tryptophan [lysosome] + 6 tyrosine [lysosome] + 27 valine [lysosome] | several | - | Ctsh | -
(No9) | 2.9026e-06 prot_P55097 [cytosol] + pmet_MA-R05263 [lysosome] => 417 ADP [lysosome] + 26 alanine [lysosome] + 7 arginine [lysosome] + 19 asparagine [lysosome] + 24 aspartate [lysosome] + 3 cysteine [lysosome] + 32 glutamate [lysosome] + 18 glutamine [lysosome] + 24 glycine [lysosome] + 432 H+ [lysosome] + 13 histidine [lysosome] + 20 isoleucine [lysosome] + 51 leucine [lysosome] + 34 lysine [lysosome] + 10 methionine [lysosome] + 27 phenylalanine [lysosome] + 417 Pi [lysosome] + 19 proline [lysosome] + 25 serine [lysosome] + 30 threonine [lysosome] + 3 tryptophan [lysosome] + 6 tyrosine [lysosome] + 27 valine [lysosome] | several | - | Ctsk | -
(No10) | 5.5556e-06 prot_P06797 [cytosol] + pmet_MA-R05263 [lysosome] => 417 ADP [lysosome] + 26 alanine [lysosome] + 7 arginine [lysosome] + 19 asparagine [lysosome] + 24 aspartate [lysosome] + 3 cysteine [lysosome] + 32 glutamate [lysosome] + 18 glutamine [lysosome] + 24 glycine [lysosome] + 432 H+ [lysosome] + 13 histidine [lysosome] + 20 isoleucine [lysosome] + 51 leucine [lysosome] + 34 lysine [lysosome] + 10 methionine [lysosome] + 27 phenylalanine [lysosome] + 417 Pi [lysosome] + 19 proline [lysosome] + 25 serine [lysosome] + 30 threonine [lysosome] + 3 tryptophan [lysosome] + 6 tyrosine [lysosome] + 27 valine [lysosome] | several | - | Ctsl | -
(No11) | 3.23e-06 prot_Q8BM88 [cytosol] + pmet_MA-R05263 [lysosome] => 417 ADP [lysosome] + 26 alanine [lysosome] + 7 arginine [lysosome] + 19 asparagine [lysosome] + 24 aspartate [lysosome] + 3 cysteine [lysosome] + 32 glutamate [lysosome] + 18 glutamine [lysosome] + 24 glycine [lysosome] + 432 H+ [lysosome] + 13 histidine [lysosome] + 20 isoleucine [lysosome] + 51 leucine [lysosome] + 34 lysine [lysosome] + 10 methionine [lysosome] + 27 phenylalanine [lysosome] + 417 Pi [lysosome] + 19 proline [lysosome] + 25 serine [lysosome] + 30 threonine [lysosome] + 3 tryptophan [lysosome] + 6 tyrosine [lysosome] + 27 valine [lysosome] | several | - | Ctso | -
(No12) | 1.3684e-05 prot_O70370 [cytosol] + pmet_MA-R05263 [lysosome] => 417 ADP [lysosome] + 26 alanine [lysosome] + 7 arginine [lysosome] + 19 asparagine [lysosome] + 24 aspartate [lysosome] + 3 cysteine [lysosome] + 32 glutamate [lysosome] + 18 glutamine [lysosome] + 24 glycine [lysosome] + 432 H+ [lysosome] + 13 histidine [lysosome] + 20 isoleucine [lysosome] + 51 leucine [lysosome] + 34 lysine [lysosome] + 10 methionine [lysosome] + 27 phenylalanine [lysosome] + 417 Pi [lysosome] + 19 proline [lysosome] + 25 serine [lysosome] + 30 threonine [lysosome] + 3 tryptophan [lysosome] + 6 tyrosine [lysosome] + 27 valine [lysosome] | several | - | Ctss | -
(No13) | 3.23e-06 prot_P56203 [cytosol] + pmet_MA-R05263 [lysosome] => 417 ADP [lysosome] + 26 alanine [lysosome] + 7 arginine [lysosome] + 19 asparagine [lysosome] + 24 aspartate [lysosome] + 3 cysteine [lysosome] + 32 glutamate [lysosome] + 18 glutamine [lysosome] + 24 glycine [lysosome] + 432 H+ [lysosome] + 13 histidine [lysosome] + 20 isoleucine [lysosome] + 51 leucine [lysosome] + 34 lysine [lysosome] + 10 methionine [lysosome] + 27 phenylalanine [lysosome] + 417 Pi [lysosome] + 19 proline [lysosome] + 25 serine [lysosome] + 30 threonine [lysosome] + 3 tryptophan [lysosome] + 6 tyrosine [lysosome] + 27 valine [lysosome] | several | - | Ctsw | -
(No14) | 4.5687e-05 prot_Q9WUU7 [cytosol] + pmet_MA-R05263 [lysosome] => 417 ADP [lysosome] + 26 alanine [lysosome] + 7 arginine [lysosome] + 19 asparagine [lysosome] + 24 aspartate [lysosome] + 3 cysteine [lysosome] + 32 glutamate [lysosome] + 18 glutamine [lysosome] + 24 glycine [lysosome] + 432 H+ [lysosome] + 13 histidine [lysosome] + 20 isoleucine [lysosome] + 51 leucine [lysosome] + 34 lysine [lysosome] + 10 methionine [lysosome] + 27 phenylalanine [lysosome] + 417 Pi [lysosome] + 19 proline [lysosome] + 25 serine [lysosome] + 30 threonine [lysosome] + 3 tryptophan [lysosome] + 6 tyrosine [lysosome] + 27 valine [lysosome] | several | - | Ctsz | -
(No15) | 6.0386e-06 prot_O89017 [cytosol] + pmet_MA-R05263 [lysosome] => 417 ADP [lysosome] + 26 alanine [lysosome] + 7 arginine [lysosome] + 19 asparagine [lysosome] + 24 aspartate [lysosome] + 3 cysteine [lysosome] + 32 glutamate [lysosome] + 18 glutamine [lysosome] + 24 glycine [lysosome] + 432 H+ [lysosome] + 13 histidine [lysosome] + 20 isoleucine [lysosome] + 51 leucine [lysosome] + 34 lysine [lysosome] + 10 methionine [lysosome] + 27 phenylalanine [lysosome] + 417 Pi [lysosome] + 19 proline [lysosome] + 25 serine [lysosome] + 30 threonine [lysosome] + 3 tryptophan [lysosome] + 6 tyrosine [lysosome] + 27 valine [lysosome] | several | - | Lgmn | -
(No16) | 1.0684e-07 prot_O09043 [cytosol] + pmet_MA-R05263 [lysosome] => 417 ADP [lysosome] + 26 alanine [lysosome] + 7 arginine [lysosome] + 19 asparagine [lysosome] + 24 aspartate [lysosome] + 3 cysteine [lysosome] + 32 glutamate [lysosome] + 18 glutamine [lysosome] + 24 glycine [lysosome] + 432 H+ [lysosome] + 13 histidine [lysosome] + 20 isoleucine [lysosome] + 51 leucine [lysosome] + 34 lysine [lysosome] + 10 methionine [lysosome] + 27 phenylalanine [lysosome] + 417 Pi [lysosome] + 19 proline [lysosome] + 25 serine [lysosome] + 30 threonine [lysosome] + 3 tryptophan [lysosome] + 6 tyrosine [lysosome] + 27 valine [lysosome] | several | - | Napsa | -
(No17) | 6.6677e-06 prot_O89023 [cytosol] + pmet_MA-R05263 [lysosome] => 417 ADP [lysosome] + 26 alanine [lysosome] + 7 arginine [lysosome] + 19 asparagine [lysosome] + 24 aspartate [lysosome] + 3 cysteine [lysosome] + 32 glutamate [lysosome] + 18 glutamine [lysosome] + 24 glycine [lysosome] + 432 H+ [lysosome] + 13 histidine [lysosome] + 20 isoleucine [lysosome] + 51 leucine [lysosome] + 34 lysine [lysosome] + 10 methionine [lysosome] + 27 phenylalanine [lysosome] + 417 Pi [lysosome] + 19 proline [lysosome] + 25 serine [lysosome] + 30 threonine [lysosome] + 3 tryptophan [lysosome] + 6 tyrosine [lysosome] + 27 valine [lysosome] | several | - | Tpp1 | -
(arm) | apoB100 + 4560 ATP + 9120 H2O => pmet_MA-R05265 | lysosome | - | Ctsa or Ctsb or Ctsc or Ctsd or Ctse or Ctsf or Ctsg or Ctsh or Ctsk or Ctsl or Ctso or Ctss or Ctsw or Ctsz or Lgmn or Napsa or Tpp1 | -
(No1) | 1.5632e-07 prot_P16675 [cytosol] + pmet_MA-R05265 [lysosome] => 4560 ADP [lysosome] + 275 alanine [lysosome] + 150 arginine [lysosome] + 247 asparagine [lysosome] + 233 aspartate [lysosome] + 25 cysteine [lysosome] + 298 glutamate [lysosome] + 230 glutamine [lysosome] + 207 glycine [lysosome] + 4584 H+ [lysosome] + 115 histidine [lysosome] + 285 isoleucine [lysosome] + 533 leucine [lysosome] + 357 lysine [lysosome] + 79 methionine [lysosome] + 224 phenylalanine [lysosome] + 4560 Pi [lysosome] + 171 proline [lysosome] + 392 serine [lysosome] + 300 threonine [lysosome] + 37 tryptophan [lysosome] + 151 tyrosine [lysosome] + 252 valine [lysosome] | several | - | Ctsa | -
(No2) | 3.23e-06 prot_P10605 [cytosol] + pmet_MA-R05265 [lysosome] => 4560 ADP [lysosome] + 275 alanine [lysosome] + 150 arginine [lysosome] + 247 asparagine [lysosome] + 233 aspartate [lysosome] + 25 cysteine [lysosome] + 298 glutamate [lysosome] + 230 glutamine [lysosome] + 207 glycine [lysosome] + 4584 H+ [lysosome] + 115 histidine [lysosome] + 285 isoleucine [lysosome] + 533 leucine [lysosome] + 357 lysine [lysosome] + 79 methionine [lysosome] + 224 phenylalanine [lysosome] + 4560 Pi [lysosome] + 171 proline [lysosome] + 392 serine [lysosome] + 300 threonine [lysosome] + 37 tryptophan [lysosome] + 151 tyrosine [lysosome] + 252 valine [lysosome] | several | - | Ctsb | -
(No3) | 9.4805e-07 prot_P97821 [cytosol] + pmet_MA-R05265 [lysosome] => 4560 ADP [lysosome] + 275 alanine [lysosome] + 150 arginine [lysosome] + 247 asparagine [lysosome] + 233 aspartate [lysosome] + 25 cysteine [lysosome] + 298 glutamate [lysosome] + 230 glutamine [lysosome] + 207 glycine [lysosome] + 4584 H+ [lysosome] + 115 histidine [lysosome] + 285 isoleucine [lysosome] + 533 leucine [lysosome] + 357 lysine [lysosome] + 79 methionine [lysosome] + 224 phenylalanine [lysosome] + 4560 Pi [lysosome] + 171 proline [lysosome] + 392 serine [lysosome] + 300 threonine [lysosome] + 37 tryptophan [lysosome] + 151 tyrosine [lysosome] + 252 valine [lysosome] | several | - | Ctsc | -
(No4) | 2.924e-06 prot_P18242 [cytosol] + pmet_MA-R05265 [lysosome] => 4560 ADP [lysosome] + 275 alanine [lysosome] + 150 arginine [lysosome] + 247 asparagine [lysosome] + 233 aspartate [lysosome] + 25 cysteine [lysosome] + 298 glutamate [lysosome] + 230 glutamine [lysosome] + 207 glycine [lysosome] + 4584 H+ [lysosome] + 115 histidine [lysosome] + 285 isoleucine [lysosome] + 533 leucine [lysosome] + 357 lysine [lysosome] + 79 methionine [lysosome] + 224 phenylalanine [lysosome] + 4560 Pi [lysosome] + 171 proline [lysosome] + 392 serine [lysosome] + 300 threonine [lysosome] + 37 tryptophan [lysosome] + 151 tyrosine [lysosome] + 252 valine [lysosome] | several | - | Ctsd | -
(No5) | 7.716e-07 prot_P70269 [cytosol] + pmet_MA-R05265 [lysosome] => 4560 ADP [lysosome] + 275 alanine [lysosome] + 150 arginine [lysosome] + 247 asparagine [lysosome] + 233 aspartate [lysosome] + 25 cysteine [lysosome] + 298 glutamate [lysosome] + 230 glutamine [lysosome] + 207 glycine [lysosome] + 4584 H+ [lysosome] + 115 histidine [lysosome] + 285 isoleucine [lysosome] + 533 leucine [lysosome] + 357 lysine [lysosome] + 79 methionine [lysosome] + 224 phenylalanine [lysosome] + 4560 Pi [lysosome] + 171 proline [lysosome] + 392 serine [lysosome] + 300 threonine [lysosome] + 37 tryptophan [lysosome] + 151 tyrosine [lysosome] + 252 valine [lysosome] | several | - | Ctse | -
(No6) | 9.5785e-05 prot_Q9R013 [cytosol] + pmet_MA-R05265 [lysosome] => 4560 ADP [lysosome] + 275 alanine [lysosome] + 150 arginine [lysosome] + 247 asparagine [lysosome] + 233 aspartate [lysosome] + 25 cysteine [lysosome] + 298 glutamate [lysosome] + 230 glutamine [lysosome] + 207 glycine [lysosome] + 4584 H+ [lysosome] + 115 histidine [lysosome] + 285 isoleucine [lysosome] + 533 leucine [lysosome] + 357 lysine [lysosome] + 79 methionine [lysosome] + 224 phenylalanine [lysosome] + 4560 Pi [lysosome] + 171 proline [lysosome] + 392 serine [lysosome] + 300 threonine [lysosome] + 37 tryptophan [lysosome] + 151 tyrosine [lysosome] + 252 valine [lysosome] | several | - | Ctsf | -
(No7) | 6.7751e-06 prot_P28293 [cytosol] + pmet_MA-R05265 [lysosome] => 4560 ADP [lysosome] + 275 alanine [lysosome] + 150 arginine [lysosome] + 247 asparagine [lysosome] + 233 aspartate [lysosome] + 25 cysteine [lysosome] + 298 glutamate [lysosome] + 230 glutamine [lysosome] + 207 glycine [lysosome] + 4584 H+ [lysosome] + 115 histidine [lysosome] + 285 isoleucine [lysosome] + 533 leucine [lysosome] + 357 lysine [lysosome] + 79 methionine [lysosome] + 224 phenylalanine [lysosome] + 4560 Pi [lysosome] + 171 proline [lysosome] + 392 serine [lysosome] + 300 threonine [lysosome] + 37 tryptophan [lysosome] + 151 tyrosine [lysosome] + 252 valine [lysosome] | several | - | Ctsg | -
(No8) | 1.2684e-06 prot_P49935 [cytosol] + pmet_MA-R05265 [lysosome] => 4560 ADP [lysosome] + 275 alanine [lysosome] + 150 arginine [lysosome] + 247 asparagine [lysosome] + 233 aspartate [lysosome] + 25 cysteine [lysosome] + 298 glutamate [lysosome] + 230 glutamine [lysosome] + 207 glycine [lysosome] + 4584 H+ [lysosome] + 115 histidine [lysosome] + 285 isoleucine [lysosome] + 533 leucine [lysosome] + 357 lysine [lysosome] + 79 methionine [lysosome] + 224 phenylalanine [lysosome] + 4560 Pi [lysosome] + 171 proline [lysosome] + 392 serine [lysosome] + 300 threonine [lysosome] + 37 tryptophan [lysosome] + 151 tyrosine [lysosome] + 252 valine [lysosome] | several | - | Ctsh | -
(No9) | 2.9026e-06 prot_P55097 [cytosol] + pmet_MA-R05265 [lysosome] => 4560 ADP [lysosome] + 275 alanine [lysosome] + 150 arginine [lysosome] + 247 asparagine [lysosome] + 233 aspartate [lysosome] + 25 cysteine [lysosome] + 298 glutamate [lysosome] + 230 glutamine [lysosome] + 207 glycine [lysosome] + 4584 H+ [lysosome] + 115 histidine [lysosome] + 285 isoleucine [lysosome] + 533 leucine [lysosome] + 357 lysine [lysosome] + 79 methionine [lysosome] + 224 phenylalanine [lysosome] + 4560 Pi [lysosome] + 171 proline [lysosome] + 392 serine [lysosome] + 300 threonine [lysosome] + 37 tryptophan [lysosome] + 151 tyrosine [lysosome] + 252 valine [lysosome] | several | - | Ctsk | -
(No10) | 5.5556e-06 prot_P06797 [cytosol] + pmet_MA-R05265 [lysosome] => 4560 ADP [lysosome] + 275 alanine [lysosome] + 150 arginine [lysosome] + 247 asparagine [lysosome] + 233 aspartate [lysosome] + 25 cysteine [lysosome] + 298 glutamate [lysosome] + 230 glutamine [lysosome] + 207 glycine [lysosome] + 4584 H+ [lysosome] + 115 histidine [lysosome] + 285 isoleucine [lysosome] + 533 leucine [lysosome] + 357 lysine [lysosome] + 79 methionine [lysosome] + 224 phenylalanine [lysosome] + 4560 Pi [lysosome] + 171 proline [lysosome] + 392 serine [lysosome] + 300 threonine [lysosome] + 37 tryptophan [lysosome] + 151 tyrosine [lysosome] + 252 valine [lysosome] | several | - | Ctsl | -
(No11) | 3.23e-06 prot_Q8BM88 [cytosol] + pmet_MA-R05265 [lysosome] => 4560 ADP [lysosome] + 275 alanine [lysosome] + 150 arginine [lysosome] + 247 asparagine [lysosome] + 233 aspartate [lysosome] + 25 cysteine [lysosome] + 298 glutamate [lysosome] + 230 glutamine [lysosome] + 207 glycine [lysosome] + 4584 H+ [lysosome] + 115 histidine [lysosome] + 285 isoleucine [lysosome] + 533 leucine [lysosome] + 357 lysine [lysosome] + 79 methionine [lysosome] + 224 phenylalanine [lysosome] + 4560 Pi [lysosome] + 171 proline [lysosome] + 392 serine [lysosome] + 300 threonine [lysosome] + 37 tryptophan [lysosome] + 151 tyrosine [lysosome] + 252 valine [lysosome] | several | - | Ctso | -
(No12) | 1.3684e-05 prot_O70370 [cytosol] + pmet_MA-R05265 [lysosome] => 4560 ADP [lysosome] + 275 alanine [lysosome] + 150 arginine [lysosome] + 247 asparagine [lysosome] + 233 aspartate [lysosome] + 25 cysteine [lysosome] + 298 glutamate [lysosome] + 230 glutamine [lysosome] + 207 glycine [lysosome] + 4584 H+ [lysosome] + 115 histidine [lysosome] + 285 isoleucine [lysosome] + 533 leucine [lysosome] + 357 lysine [lysosome] + 79 methionine [lysosome] + 224 phenylalanine [lysosome] + 4560 Pi [lysosome] + 171 proline [lysosome] + 392 serine [lysosome] + 300 threonine [lysosome] + 37 tryptophan [lysosome] + 151 tyrosine [lysosome] + 252 valine [lysosome] | several | - | Ctss | -
(No13) | 3.23e-06 prot_P56203 [cytosol] + pmet_MA-R05265 [lysosome] => 4560 ADP [lysosome] + 275 alanine [lysosome] + 150 arginine [lysosome] + 247 asparagine [lysosome] + 233 aspartate [lysosome] + 25 cysteine [lysosome] + 298 glutamate [lysosome] + 230 glutamine [lysosome] + 207 glycine [lysosome] + 4584 H+ [lysosome] + 115 histidine [lysosome] + 285 isoleucine [lysosome] + 533 leucine [lysosome] + 357 lysine [lysosome] + 79 methionine [lysosome] + 224 phenylalanine [lysosome] + 4560 Pi [lysosome] + 171 proline [lysosome] + 392 serine [lysosome] + 300 threonine [lysosome] + 37 tryptophan [lysosome] + 151 tyrosine [lysosome] + 252 valine [lysosome] | several | - | Ctsw | -
(No14) | 4.5687e-05 prot_Q9WUU7 [cytosol] + pmet_MA-R05265 [lysosome] => 4560 ADP [lysosome] + 275 alanine [lysosome] + 150 arginine [lysosome] + 247 asparagine [lysosome] + 233 aspartate [lysosome] + 25 cysteine [lysosome] + 298 glutamate [lysosome] + 230 glutamine [lysosome] + 207 glycine [lysosome] + 4584 H+ [lysosome] + 115 histidine [lysosome] + 285 isoleucine [lysosome] + 533 leucine [lysosome] + 357 lysine [lysosome] + 79 methionine [lysosome] + 224 phenylalanine [lysosome] + 4560 Pi [lysosome] + 171 proline [lysosome] + 392 serine [lysosome] + 300 threonine [lysosome] + 37 tryptophan [lysosome] + 151 tyrosine [lysosome] + 252 valine [lysosome] | several | - | Ctsz | -
(No15) | 6.0386e-06 prot_O89017 [cytosol] + pmet_MA-R05265 [lysosome] => 4560 ADP [lysosome] + 275 alanine [lysosome] + 150 arginine [lysosome] + 247 asparagine [lysosome] + 233 aspartate [lysosome] + 25 cysteine [lysosome] + 298 glutamate [lysosome] + 230 glutamine [lysosome] + 207 glycine [lysosome] + 4584 H+ [lysosome] + 115 histidine [lysosome] + 285 isoleucine [lysosome] + 533 leucine [lysosome] + 357 lysine [lysosome] + 79 methionine [lysosome] + 224 phenylalanine [lysosome] + 4560 Pi [lysosome] + 171 proline [lysosome] + 392 serine [lysosome] + 300 threonine [lysosome] + 37 tryptophan [lysosome] + 151 tyrosine [lysosome] + 252 valine [lysosome] | several | - | Lgmn | -
(No16) | 1.0684e-07 prot_O09043 [cytosol] + pmet_MA-R05265 [lysosome] => 4560 ADP [lysosome] + 275 alanine [lysosome] + 150 arginine [lysosome] + 247 asparagine [lysosome] + 233 aspartate [lysosome] + 25 cysteine [lysosome] + 298 glutamate [lysosome] + 230 glutamine [lysosome] + 207 glycine [lysosome] + 4584 H+ [lysosome] + 115 histidine [lysosome] + 285 isoleucine [lysosome] + 533 leucine [lysosome] + 357 lysine [lysosome] + 79 methionine [lysosome] + 224 phenylalanine [lysosome] + 4560 Pi [lysosome] + 171 proline [lysosome] + 392 serine [lysosome] + 300 threonine [lysosome] + 37 tryptophan [lysosome] + 151 tyrosine [lysosome] + 252 valine [lysosome] | several | - | Napsa | -
(No17) | 6.6677e-06 prot_O89023 [cytosol] + pmet_MA-R05265 [lysosome] => 4560 ADP [lysosome] + 275 alanine [lysosome] + 150 arginine [lysosome] + 247 asparagine [lysosome] + 233 aspartate [lysosome] + 25 cysteine [lysosome] + 298 glutamate [lysosome] + 230 glutamine [lysosome] + 207 glycine [lysosome] + 4584 H+ [lysosome] + 115 histidine [lysosome] + 285 isoleucine [lysosome] + 533 leucine [lysosome] + 357 lysine [lysosome] + 79 methionine [lysosome] + 224 phenylalanine [lysosome] + 4560 Pi [lysosome] + 171 proline [lysosome] + 392 serine [lysosome] + 300 threonine [lysosome] + 37 tryptophan [lysosome] + 151 tyrosine [lysosome] + 252 valine [lysosome] | several | - | Tpp1 | -
(arm) | 2673 ATP + fibrinogen + 5346 H2O => pmet_MA-R05272 | lysosome | - | Ctsa or Ctsb or Ctsc or Ctsd or Ctse or Ctsf or Ctsg or Ctsh or Ctsk or Ctsl or Ctso or Ctss or Ctsw or Ctsz or Lgmn or Napsa or Tpp1 | -
(No1) | 1.5632e-07 prot_P16675 [cytosol] + pmet_MA-R05272 [lysosome] => 2673 ADP [lysosome] + 134 alanine [lysosome] + 134 arginine [lysosome] + 138 asparagine [lysosome] + 176 aspartate [lysosome] + 48 cysteine [lysosome] + 186 glutamate [lysosome] + 110 glutamine [lysosome] + 262 glycine [lysosome] + 2747 H+ [lysosome] + 62 histidine [lysosome] + 104 isoleucine [lysosome] + 166 leucine [lysosome] + 154 lysine [lysosome] + 48 methionine [lysosome] + 98 phenylalanine [lysosome] + 2673 Pi [lysosome] + 114 proline [lysosome] + 278 serine [lysosome] + 182 threonine [lysosome] + 60 tryptophan [lysosome] + 98 tyrosine [lysosome] + 122 valine [lysosome] | several | - | Ctsa | -
(No2) | 3.23e-06 prot_P10605 [cytosol] + pmet_MA-R05272 [lysosome] => 2673 ADP [lysosome] + 134 alanine [lysosome] + 134 arginine [lysosome] + 138 asparagine [lysosome] + 176 aspartate [lysosome] + 48 cysteine [lysosome] + 186 glutamate [lysosome] + 110 glutamine [lysosome] + 262 glycine [lysosome] + 2747 H+ [lysosome] + 62 histidine [lysosome] + 104 isoleucine [lysosome] + 166 leucine [lysosome] + 154 lysine [lysosome] + 48 methionine [lysosome] + 98 phenylalanine [lysosome] + 2673 Pi [lysosome] + 114 proline [lysosome] + 278 serine [lysosome] + 182 threonine [lysosome] + 60 tryptophan [lysosome] + 98 tyrosine [lysosome] + 122 valine [lysosome] | several | - | Ctsb | -
(No3) | 9.4805e-07 prot_P97821 [cytosol] + pmet_MA-R05272 [lysosome] => 2673 ADP [lysosome] + 134 alanine [lysosome] + 134 arginine [lysosome] + 138 asparagine [lysosome] + 176 aspartate [lysosome] + 48 cysteine [lysosome] + 186 glutamate [lysosome] + 110 glutamine [lysosome] + 262 glycine [lysosome] + 2747 H+ [lysosome] + 62 histidine [lysosome] + 104 isoleucine [lysosome] + 166 leucine [lysosome] + 154 lysine [lysosome] + 48 methionine [lysosome] + 98 phenylalanine [lysosome] + 2673 Pi [lysosome] + 114 proline [lysosome] + 278 serine [lysosome] + 182 threonine [lysosome] + 60 tryptophan [lysosome] + 98 tyrosine [lysosome] + 122 valine [lysosome] | several | - | Ctsc | -
(No4) | 0.19841 prot_P18242 [cytosol] + pmet_MA-R05272 [lysosome] => 2673 ADP [lysosome] + 134 alanine [lysosome] + 134 arginine [lysosome] + 138 asparagine [lysosome] + 176 aspartate [lysosome] + 48 cysteine [lysosome] + 186 glutamate [lysosome] + 110 glutamine [lysosome] + 262 glycine [lysosome] + 2747 H+ [lysosome] + 62 histidine [lysosome] + 104 isoleucine [lysosome] + 166 leucine [lysosome] + 154 lysine [lysosome] + 48 methionine [lysosome] + 98 phenylalanine [lysosome] + 2673 Pi [lysosome] + 114 proline [lysosome] + 278 serine [lysosome] + 182 threonine [lysosome] + 60 tryptophan [lysosome] + 98 tyrosine [lysosome] + 122 valine [lysosome] | several | - | Ctsd | -
(No5) | 7.716e-07 prot_P70269 [cytosol] + pmet_MA-R05272 [lysosome] => 2673 ADP [lysosome] + 134 alanine [lysosome] + 134 arginine [lysosome] + 138 asparagine [lysosome] + 176 aspartate [lysosome] + 48 cysteine [lysosome] + 186 glutamate [lysosome] + 110 glutamine [lysosome] + 262 glycine [lysosome] + 2747 H+ [lysosome] + 62 histidine [lysosome] + 104 isoleucine [lysosome] + 166 leucine [lysosome] + 154 lysine [lysosome] + 48 methionine [lysosome] + 98 phenylalanine [lysosome] + 2673 Pi [lysosome] + 114 proline [lysosome] + 278 serine [lysosome] + 182 threonine [lysosome] + 60 tryptophan [lysosome] + 98 tyrosine [lysosome] + 122 valine [lysosome] | several | - | Ctse | -
(No6) | 9.5785e-05 prot_Q9R013 [cytosol] + pmet_MA-R05272 [lysosome] => 2673 ADP [lysosome] + 134 alanine [lysosome] + 134 arginine [lysosome] + 138 asparagine [lysosome] + 176 aspartate [lysosome] + 48 cysteine [lysosome] + 186 glutamate [lysosome] + 110 glutamine [lysosome] + 262 glycine [lysosome] + 2747 H+ [lysosome] + 62 histidine [lysosome] + 104 isoleucine [lysosome] + 166 leucine [lysosome] + 154 lysine [lysosome] + 48 methionine [lysosome] + 98 phenylalanine [lysosome] + 2673 Pi [lysosome] + 114 proline [lysosome] + 278 serine [lysosome] + 182 threonine [lysosome] + 60 tryptophan [lysosome] + 98 tyrosine [lysosome] + 122 valine [lysosome] | several | - | Ctsf | -
(No7) | 6.7751e-06 prot_P28293 [cytosol] + pmet_MA-R05272 [lysosome] => 2673 ADP [lysosome] + 134 alanine [lysosome] + 134 arginine [lysosome] + 138 asparagine [lysosome] + 176 aspartate [lysosome] + 48 cysteine [lysosome] + 186 glutamate [lysosome] + 110 glutamine [lysosome] + 262 glycine [lysosome] + 2747 H+ [lysosome] + 62 histidine [lysosome] + 104 isoleucine [lysosome] + 166 leucine [lysosome] + 154 lysine [lysosome] + 48 methionine [lysosome] + 98 phenylalanine [lysosome] + 2673 Pi [lysosome] + 114 proline [lysosome] + 278 serine [lysosome] + 182 threonine [lysosome] + 60 tryptophan [lysosome] + 98 tyrosine [lysosome] + 122 valine [lysosome] | several | - | Ctsg | -
(No8) | 1.2684e-06 prot_P49935 [cytosol] + pmet_MA-R05272 [lysosome] => 2673 ADP [lysosome] + 134 alanine [lysosome] + 134 arginine [lysosome] + 138 asparagine [lysosome] + 176 aspartate [lysosome] + 48 cysteine [lysosome] + 186 glutamate [lysosome] + 110 glutamine [lysosome] + 262 glycine [lysosome] + 2747 H+ [lysosome] + 62 histidine [lysosome] + 104 isoleucine [lysosome] + 166 leucine [lysosome] + 154 lysine [lysosome] + 48 methionine [lysosome] + 98 phenylalanine [lysosome] + 2673 Pi [lysosome] + 114 proline [lysosome] + 278 serine [lysosome] + 182 threonine [lysosome] + 60 tryptophan [lysosome] + 98 tyrosine [lysosome] + 122 valine [lysosome] | several | - | Ctsh | -
(No9) | 2.9026e-06 prot_P55097 [cytosol] + pmet_MA-R05272 [lysosome] => 2673 ADP [lysosome] + 134 alanine [lysosome] + 134 arginine [lysosome] + 138 asparagine [lysosome] + 176 aspartate [lysosome] + 48 cysteine [lysosome] + 186 glutamate [lysosome] + 110 glutamine [lysosome] + 262 glycine [lysosome] + 2747 H+ [lysosome] + 62 histidine [lysosome] + 104 isoleucine [lysosome] + 166 leucine [lysosome] + 154 lysine [lysosome] + 48 methionine [lysosome] + 98 phenylalanine [lysosome] + 2673 Pi [lysosome] + 114 proline [lysosome] + 278 serine [lysosome] + 182 threonine [lysosome] + 60 tryptophan [lysosome] + 98 tyrosine [lysosome] + 122 valine [lysosome] | several | - | Ctsk | -
(No10) | 5.5556e-06 prot_P06797 [cytosol] + pmet_MA-R05272 [lysosome] => 2673 ADP [lysosome] + 134 alanine [lysosome] + 134 arginine [lysosome] + 138 asparagine [lysosome] + 176 aspartate [lysosome] + 48 cysteine [lysosome] + 186 glutamate [lysosome] + 110 glutamine [lysosome] + 262 glycine [lysosome] + 2747 H+ [lysosome] + 62 histidine [lysosome] + 104 isoleucine [lysosome] + 166 leucine [lysosome] + 154 lysine [lysosome] + 48 methionine [lysosome] + 98 phenylalanine [lysosome] + 2673 Pi [lysosome] + 114 proline [lysosome] + 278 serine [lysosome] + 182 threonine [lysosome] + 60 tryptophan [lysosome] + 98 tyrosine [lysosome] + 122 valine [lysosome] | several | - | Ctsl | -
(No11) | 3.23e-06 prot_Q8BM88 [cytosol] + pmet_MA-R05272 [lysosome] => 2673 ADP [lysosome] + 134 alanine [lysosome] + 134 arginine [lysosome] + 138 asparagine [lysosome] + 176 aspartate [lysosome] + 48 cysteine [lysosome] + 186 glutamate [lysosome] + 110 glutamine [lysosome] + 262 glycine [lysosome] + 2747 H+ [lysosome] + 62 histidine [lysosome] + 104 isoleucine [lysosome] + 166 leucine [lysosome] + 154 lysine [lysosome] + 48 methionine [lysosome] + 98 phenylalanine [lysosome] + 2673 Pi [lysosome] + 114 proline [lysosome] + 278 serine [lysosome] + 182 threonine [lysosome] + 60 tryptophan [lysosome] + 98 tyrosine [lysosome] + 122 valine [lysosome] | several | - | Ctso | -
(No12) | 1.3684e-05 prot_O70370 [cytosol] + pmet_MA-R05272 [lysosome] => 2673 ADP [lysosome] + 134 alanine [lysosome] + 134 arginine [lysosome] + 138 asparagine [lysosome] + 176 aspartate [lysosome] + 48 cysteine [lysosome] + 186 glutamate [lysosome] + 110 glutamine [lysosome] + 262 glycine [lysosome] + 2747 H+ [lysosome] + 62 histidine [lysosome] + 104 isoleucine [lysosome] + 166 leucine [lysosome] + 154 lysine [lysosome] + 48 methionine [lysosome] + 98 phenylalanine [lysosome] + 2673 Pi [lysosome] + 114 proline [lysosome] + 278 serine [lysosome] + 182 threonine [lysosome] + 60 tryptophan [lysosome] + 98 tyrosine [lysosome] + 122 valine [lysosome] | several | - | Ctss | -
(No13) | 3.23e-06 prot_P56203 [cytosol] + pmet_MA-R05272 [lysosome] => 2673 ADP [lysosome] + 134 alanine [lysosome] + 134 arginine [lysosome] + 138 asparagine [lysosome] + 176 aspartate [lysosome] + 48 cysteine [lysosome] + 186 glutamate [lysosome] + 110 glutamine [lysosome] + 262 glycine [lysosome] + 2747 H+ [lysosome] + 62 histidine [lysosome] + 104 isoleucine [lysosome] + 166 leucine [lysosome] + 154 lysine [lysosome] + 48 methionine [lysosome] + 98 phenylalanine [lysosome] + 2673 Pi [lysosome] + 114 proline [lysosome] + 278 serine [lysosome] + 182 threonine [lysosome] + 60 tryptophan [lysosome] + 98 tyrosine [lysosome] + 122 valine [lysosome] | several | - | Ctsw | -
(No14) | 4.5687e-05 prot_Q9WUU7 [cytosol] + pmet_MA-R05272 [lysosome] => 2673 ADP [lysosome] + 134 alanine [lysosome] + 134 arginine [lysosome] + 138 asparagine [lysosome] + 176 aspartate [lysosome] + 48 cysteine [lysosome] + 186 glutamate [lysosome] + 110 glutamine [lysosome] + 262 glycine [lysosome] + 2747 H+ [lysosome] + 62 histidine [lysosome] + 104 isoleucine [lysosome] + 166 leucine [lysosome] + 154 lysine [lysosome] + 48 methionine [lysosome] + 98 phenylalanine [lysosome] + 2673 Pi [lysosome] + 114 proline [lysosome] + 278 serine [lysosome] + 182 threonine [lysosome] + 60 tryptophan [lysosome] + 98 tyrosine [lysosome] + 122 valine [lysosome] | several | - | Ctsz | -
(No15) | 6.0386e-06 prot_O89017 [cytosol] + pmet_MA-R05272 [lysosome] => 2673 ADP [lysosome] + 134 alanine [lysosome] + 134 arginine [lysosome] + 138 asparagine [lysosome] + 176 aspartate [lysosome] + 48 cysteine [lysosome] + 186 glutamate [lysosome] + 110 glutamine [lysosome] + 262 glycine [lysosome] + 2747 H+ [lysosome] + 62 histidine [lysosome] + 104 isoleucine [lysosome] + 166 leucine [lysosome] + 154 lysine [lysosome] + 48 methionine [lysosome] + 98 phenylalanine [lysosome] + 2673 Pi [lysosome] + 114 proline [lysosome] + 278 serine [lysosome] + 182 threonine [lysosome] + 60 tryptophan [lysosome] + 98 tyrosine [lysosome] + 122 valine [lysosome] | several | - | Lgmn | -
(No16) | 0.19841 prot_O09043 [cytosol] + pmet_MA-R05272 [lysosome] => 2673 ADP [lysosome] + 134 alanine [lysosome] + 134 arginine [lysosome] + 138 asparagine [lysosome] + 176 aspartate [lysosome] + 48 cysteine [lysosome] + 186 glutamate [lysosome] + 110 glutamine [lysosome] + 262 glycine [lysosome] + 2747 H+ [lysosome] + 62 histidine [lysosome] + 104 isoleucine [lysosome] + 166 leucine [lysosome] + 154 lysine [lysosome] + 48 methionine [lysosome] + 98 phenylalanine [lysosome] + 2673 Pi [lysosome] + 114 proline [lysosome] + 278 serine [lysosome] + 182 threonine [lysosome] + 60 tryptophan [lysosome] + 98 tyrosine [lysosome] + 122 valine [lysosome] | several | - | Napsa | -

Subsystem: Protein degradation